HS (PaulineGHG/aucomana): cob(II)yrinate a,c-diamide biosynthesis I (early cobalt insertion)
Organism: an organism or community that the file does not name
3 reactions and 4 genes.

- S-adenosyl-L-methionine + uroporphyrinogen-III -> H+ + S-adenosyl-L-homocysteine + precorrin-1 in the cytosol. siroheme synthase, encoded by (EcHS_A1878) or (EcHS_A4023) or (EcHS_A3564) or (EcHS_A3669).
- S-adenosyl-L-methionine + precorrin-1 -> S-adenosyl-L-homocysteine + precorrin-2 in the cytosol. siroheme synthase, encoded by (EcHS_A3669) or (EcHS_A4023) or (EcHS_A3564) or (EcHS_A1878).
- NAD+ + precorrin-2 -> NADH + 2 H+ + sirohydrochlorin in the cytosol. siroheme synthase, encoded by EcHS_A3564.

Genes: EcHS_A3564, EcHS_A3669, EcHS_A4023, EcHS_A1878